A KEGG organism pathway
Organism: Bacillus cereus Q1 (Prokaryotes > Bacteria > Bacilli > Bacillus)
The steps and any description are KEGG's general ones. This genome's genes are matched to them by orthology.

[Reactions]
UDP-glucose => UDP-glucuronate. UDP-glucose + H2O + 2 NAD+ <=> UDP-glucuronate + 2 NADH + 2 H+ (R00286, EC 1.1.1.22). Catalysed by UDPglucose 6-dehydrogenase: ugd (BCQ_5022).
Ascorbate => L-Ascorbate 6-phosphate. Protein N(pi)-phospho-L-histidine + Ascorbate <=> Protein histidine + L-Ascorbate 6-phosphate (R07671, EC 2.7.1.194). Catalysed by ascorbate PTS system EIIB component: BCQ_2774; ascorbate PTS system EIIC component: BCQ_2773.
L-Galactose => L-Galactono-1,4-lactone. L-Galactose + NAD+ <=> L-Galactono-1,4-lactone + NADH + H+ (R07675, EC 1.1.1.122). Catalysed by D-threo-aldose 1-dehydrogenase: fdh (BCQ_3213).
D-Glucuronolactone <=> D-Glucarate. D-Glucuronolactone + NAD+ + 2 H2O <=> D-Glucarate + NADH + H+ (R02957, EC 1.2.1.3). Catalysed by aldehyde dehydrogenase (NAD+): ywdH (BCQ_1358), aldA (BCQ_2670), dhaS (BCQ_3348).
2,5-Dioxopentanoate <=> 2-Oxoglutarate. 2,5-Dioxopentanoate + NADP+ + H2O <=> 2-Oxoglutarate + NADPH + H+ (R00264, EC 1.2.1.3). Catalysed by aldehyde dehydrogenase (NAD+): ywdH, aldA, dhaS.

[Compounds on the reference map, across all species]
Pyruvate; 2-Oxoglutarate; UDP-glucose; Ascorbate; GDP-mannose; myo-Inositol; UDP-glucuronate; D-Glucuronate; D-Arabinose; D-Xylulose 5-phosphate; L-Arabinose; D-Galacturonate; 2,5-Dioxopentanoate; L-Arabinonate; D-Tagaturonate; UDP-D-galacturonate; 3-Dehydro-L-gulonate; D-Arabinono-1,4-lactone; 5-Dehydro-4-deoxy-D-glucarate; 2-Dehydro-3-deoxy-L-arabinonate; L-Gulonate; D-Glucarate; D-Arabinonate; D-Galactarate; L-Gulono-1,4-lactone; Monodehydroascorbate; L-Ribulose 5-phosphate; L-Arabinono-1,4-lactone; L-Galactono-1,4-lactone; 2-Hydroxy-3-oxopropanoate; Threonate; L-Galactose; GDP-L-galactose; D-Glucuronolactone; beta-D-Glucuronoside; 3-Dehydro-L-threonate; L-xylo-Hexulonolactone; L-Xylulose 5-phosphate; 2-Dehydro-3-deoxy-D-xylonate; 2-Dehydro-3-deoxy-D-glucarate; 1-Phospho-alpha-D-galacturonate; (4R,5S)-4,5,6-Trihydroxy-2,3-dioxohexanoate; D-Glucuronate 1-phosphate; L-Xylonate; L-Lyxonate; Dehydroascorbate; Dehydro-D-arabinono-1,4-lactone; 3-Dehydro-L-gulonate 6-phosphate; L-Gulose; L-Gulose 1-phosphate; GDP-L-gulose; beta-L-Galactose 1-phosphate; L-Galactonate; L-Ascorbate 6-phosphate; D-Galactaro-1,5-lactone; D-Galactaro-1,4-lactone; L-Galactono-1,5-lactone

The pathway described above: Ascorbate and aldarate metabolism - Bacillus cereus Q1
KEGG pathway bcq00053
Class: Metabolism > Carbohydrate metabolism

[Related pathways]
Citrate cycle (TCA cycle); Pentose and glucuronate interconversions; Fructose and mannose metabolism; Amino sugar and nucleotide sugar metabolism; Glyoxylate and dicarboxylate metabolism
